Phenylalanine, tyrosine and tryptophan biosynthesis in Lactiplantibacillus plantarum
Subsystem of Lactobacillus plantarum strain RI-029 (Tjmoutinho/Lactobacillus), a genome-scale metabolic model of Lactiplantibacillus plantarum. It holds 13 reactions and 12 genes.
The model file names no subsystems; reactions are grouped by the subsystem or pathway that their identifiers have in BiGG, VMH, KEGG or MetaCyc, so a group may be only a fragment of its pathway.

1. ATP:shikimate 3-phosphotransferase, EC 2.7.1.71
   ATP + Shikimate <=> ADP + H+ + 3-phosphoshikimate  (cytosol)
   Genes: 1590_._624_._peg_._1802

2. Prephenate:NAD+ oxidoreductase(decarboxylating), EC 1.3.1.12
   NAD + Prephenate => NADH + CO2 + p-hydroxyphenylpyruvate  (cytosol)
   Genes: 1590_._624_._peg_._1803

3. Prephenate:NADP+ oxidoreductase(decarboxylating), EC 1.3.1.13
   NADP + Prephenate => NADPH + CO2 + p-hydroxyphenylpyruvate  (cytosol)
   Genes: 1590_._624_._peg_._1803

4. 5-O-(1-Carboxyvinyl)-3-phosphoshikimate phosphate-lyase (chorismate-forming), EC 4.2.3.5
   5-O--1-Carboxyvinyl-3-phosphoshikimate => Phosphate + Chorismate  (cytosol)
   Genes: 1590_._624_._peg_._1806

5. Chorismate pyruvate-lyase (amino-accepting), EC 4.1.3.27
   L-Glutamine + Chorismate => Pyruvate + L-Glutamate + H+ + Anthranilate  (cytosol)
   Genes: 1590_._624_._peg_._571

6. N-(5-Phospho-D-ribosyl)anthranilate:pyrophosphate phosphoribosyl-transferase, EC 2.4.2.18
   Anthranilate + PRPP => PPi + H+ + N-5-phosphoribosyl-anthranilate  (cytosol)
   Genes: 1590_._624_._peg_._569

7. N-(5-Phospho-beta-D-ribosyl)anthranilate ketol-isomerase, EC 5.3.1.24
   N-5-phosphoribosyl-anthranilate <=> 1-(2-carboxyphenylamino)-1-deoxyribulose 5-phosphate  (cytosol)
   Genes: 1590_._624_._peg_._567

8. 1-(2-Carboxyphenylamino)-1-deoxy-D-ribulose-5-phosphate carboxy-lyase(cyclizing), EC 4.1.1.48
   H+ + 1-(2-carboxyphenylamino)-1-deoxyribulose 5-phosphate => H2O + CO2 + Indoleglycerol phosphate  (cytosol)
   Genes: 1590_._624_._peg_._568

9. (1S,2R)-1-C-(indol-3-yl)glycerol 3-phosphate D-glyceraldehyde-3-phosphate-lyase, EC 4.1.2.8, 4.2.1.20
   Indoleglycerol phosphate <=> Glyceraldehyde3-phosphate + indol  (cytosol)
   Genes: (1590_._624_._peg_._565 or 1590_._624_._peg_._566) and 1590_._624_._peg_._564

10. L-serine hydro-lyase (adding indole; L-tryptophan-forming), EC 4.2.1.122, 4.2.1.20
   L-Serine + indol => H2O + L-Tryptophan  (cytosol)
   Genes: (1590_._624_._peg_._565 or 1590_._624_._peg_._566) and 1590_._624_._peg_._564

11. chorismate pyruvate-lyase (amino-accepting; anthranilate-forming), EC 4.1.3.27
   NH3 + Chorismate => H2O + Pyruvate + H+ + Anthranilate  (cytosol)
   Genes: 1590_._624_._peg_._571

12. Phosphoenolpyruvate:D-erythrose-4-phosphate C-(1-carboxyvinyl)transferase (phosphate hydrolysing, 2-carboxy-2-oxoethyl-forming), EC 2.5.1.54, 4.1.2.15
   H2O + Phosphoenolpyruvate + D-Erythrose4-phosphate => Phosphate + DAHP  (cytosol)
   Genes: 1590_._624_._peg_._2255

13. 2-Dehydro-3-deoxy-D-arabino-heptonate 7-phosphate phosphate-lyase (cyclyzing), EC 4.2.3.4
   DAHP => Phosphate + 5-Dehydroquinate  (cytosol)
   Genes: 1590_._624_._peg_._2254

Genes: 1590_._624_._peg_._565, 1590_._624_._peg_._566, 1590_._624_._peg_._564, 1590_._624_._peg_._1802, 1590_._624_._peg_._1803, 1590_._624_._peg_._2254, 1590_._624_._peg_._571, 1590_._624_._peg_._1806, 1590_._624_._peg_._567, 1590_._624_._peg_._569, 1590_._624_._peg_._2255, 1590_._624_._peg_._568